Path2Models BMID000000141051: Pantothenate and CoA biosynthesis
Organism: Burkholderia cenocepacia (strain MC0-3)
25 reactions and 61 genes.
The model assigns no subsystems; reactions are grouped by the KEGG pathway of their KEGG reaction, so a group may be only a fragment of its pathway. Arrows are two-way because the pipeline did not curate directions.

- H(+) + 2 pyruvate <-> CO(2) + 2-acetyllactate in the intracellular. pyruvate:pyruvate acetaldehydetransferase (decarboxylating) (EC 2.2.1.6, 4.1.3.18), encoded by Bcenmc03_0152 or Bcenmc03_2287 or Bcenmc03_2288 or Bcenmc03_3741 or Bcenmc03_6968 or MetaCyc_GHD9_3818_MONOMER or MetaCyc_GHD9_2355_MONOMER or MetaCyc_GHD9_2356_MONOMER.
- H(+) + 2-acetyllactate + NADPH <-> NADP(+) + 2,3-dihydroxy-3-methylbutanoate in the intracellular. 2,3-Dihydroxy-3-methylbutanoate:NADP+ oxidoreductase (isomerizing) (EC 1.1.1.86), encoded by Bcenmc03_2286 or MetaCyc_GHD9_2354_MONOMER.
- 2,3-dihydroxy-3-methylbutanoate <-> H2O + 3-methyl-2-oxobutanoate in the intracellular. 2,3-Dihydroxy-3-methylbutanoate hydro-lyase (EC 4.2.1.9), encoded by Bcenmc03_2467 or Bcenmc03_3384 or Bcenmc03_6227 or Bcenmc03_6298 or MetaCyc_GHD9_3460_MONOMER or MetaCyc_GHD9_4663_MONOMER or MetaCyc_GHD9_6309_MONOMER or MetaCyc_GHD9_6380_MONOMER or MetaCyc_GHD9_2538_MONOMER.
- 3-methyl-2-oxobutanoate + L-glutamate <-> L-valine zwitterion + 2-oxoglutarate in the intracellular. L-Valine:2-oxoglutarate aminotransferase (EC 2.6.1.42, 2.6.1.6), encoded by Bcenmc03_2660 or Bcenmc03_5661 or Bcenmc03_1879 or MetaCyc_GHD9_2732_MONOMER or MetaCyc_GHD9_5743_MONOMER.
- (6R)-5,10-methylenetetrahydrofolate + H2O + 3-methyl-2-oxobutanoate <-> (6S)-5,6,7,8-tetrahydrofolate + 2-dehydropantoate in the intracellular. 5,10-Methylenetetrahydrofolate:3-methyl-2-oxobutanoate hydroxymethyltransferase (EC 2.1.2.11), encoded by Bcenmc03_0724 or Bcenmc03_4074 or MetaCyc_GHD9_4152_MONOMER or MetaCyc_GHD9_747_MONOMER.
- H(+) + NADPH + 2-dehydropantoate <-> NADP(+) + (R)-pantoate in the intracellular. (R)-Pantoate:NADP+ 2-oxidoreductase (EC 1.1.1.169), encoded by Bcenmc03_1950 or Bcenmc03_2563 or Bcenmc03_2605 or Bcenmc03_5461 or Bcenmc03_6401 or Bcenmc03_6450 or MetaCyc_GHD9_5544_MONOMER or MetaCyc_GHD9_6483_MONOMER or MetaCyc_GHD9_6532_MONOMER or MetaCyc_GHD9_2000_MONOMER or MetaCyc_GHD9_2635_MONOMER or MetaCyc_GHD9_2677_MONOMER.
- H(+) + uracil + NADPH <-> NADP(+) + 5,6-dihydrouracil in the intracellular. 5,6-Dihydrouracil:NADP+ oxidoreductase (EC 1.3.1.1, 1.3.1.2), encoded by MetaCyc_GHD9_6799_MONOMER.
- H2O + 5,6-dihydrouracil <-> H(+) + N-carbamoyl-beta-alaninate in the intracellular. 5,6-Dihydrouracil amidohydrolase (EC 3.5.2.2), encoded by Bcenmc03_6216 or Bcenmc03_6714 or MetaCyc_GHD9_6298_MONOMER or MetaCyc_GHD9_6801_MONOMER.
- 2 H(+) + H2O + N-carbamoyl-beta-alaninate <-> CO(2) + beta-alanine zwitterion + NH4(+) in the intracellular. N-Carbamoyl-beta-alanine amidohydrolase (EC 3.5.1.6), no gene assigned.
- H(+) + diphosphate(3-) + AMP + (R)-pantothenate <-> beta-alanine zwitterion + ATP + (R)-pantoate in the intracellular. (R)-Pantoate:beta-alanine ligase (AMP-forming) (EC 6.3.2.1), encoded by Bcenmc03_2447 or MetaCyc_GHD9_2517_MONOMER.
- H(+) + L-aspartate(1-) <-> CO(2) + beta-alanine zwitterion in the intracellular. L-aspartate 1-carboxy-lyase (beta-alanine-forming) (EC 4.1.1.11, 4.1.1.15), encoded by Bcenmc03_2448 or MetaCyc_GHD9_2518_MONOMER.
- H2O + (R)-pantothenate <-> beta-alanine zwitterion + (R)-pantoate in the intracellular. Pantothenate amidohydrolase (EC 3.5.1.22), encoded by Bcenmc03_2447.
- H(+) + diphosphate(3-) + AMP + (R)-4'-phosphopantothenate <-> beta-alanine zwitterion + (R)-4-phosphonatopantoate + ATP in the intracellular. (R)-4-phosphopantoate:beta-alanine ligase (AMP-forming) (EC 6.3.2.36), encoded by MetaCyc_GHD9_2611_MONOMER.
- H(+) + N-[(R)-4-phosphonatopantothenoyl]-L-cysteinate <-> CO(2) + D-pantetheine 4'-phosphate in the intracellular. N-[(R)-4'-Phosphopantothenoyl]-L-cysteine carboxy-lyase (EC 4.1.1.36), encoded by Bcenmc03_2539 or MetaCyc_GHD9_2611_MONOMER.
- H(+) + D-pantetheine 4'-phosphate + ADP <-> pantetheine + ATP in the intracellular. ATP:pantothenate 4'-phosphotransferase (EC 2.7.1.33, 2.7.1.34), encoded by Bcenmc03_2920.
- H(+) + ATP + D-pantetheine 4'-phosphate <-> diphosphate(3-) + 3'-dephospho-CoA(2-) in the intracellular. ATP:pantetheine-4'-phosphate adenylyltransferase (EC 2.7.7.3), encoded by Bcenmc03_2818 or MetaCyc_GHD9_2892_MONOMER.
- H(+) + CoA + ADP <-> ATP + 3'-dephospho-CoA(2-) in the intracellular. ATP:dephospho-CoA 3'-phosphotransferase (EC 2.7.1.24), encoded by Bcenmc03_0545 or MetaCyc_GHD9_566_MONOMER.
- H2O + 3'-dephospho-CoA(2-) <-> 2 H(+) + AMP + D-pantetheine 4'-phosphate in the intracellular. Dephospho-CoA nucleotidohydrolase (EC 3.6.1.9), encoded by Bcenmc03_2818.
- H2O + holo-[acyl-carrier protein] <-> apo-[acyl-carrier protein] + D-pantetheine 4'-phosphate in the intracellular. [Acyl-carrier-protein] 4'-pantetheine-phosphohydrolase (EC 3.1.4.14), no gene assigned.
- CoA + apo-[acyl-carrier protein] <-> adenosine 3',5'-bisphosphate + holo-[acyl-carrier protein] in the intracellular. CoA:apo-[acyl-carrier-protein] pantetheinephosphotransferase (EC 2.7.8.-, 2.7.8.7), encoded by Bcenmc03_1096 or Bcenmc03_2191 or MetaCyc_GHD9_2252_MONOMER or MetaCyc_GHD9_1130_MONOMER.
- H(+) + diphosphate(3-) + AMP + N-[(R)-4-phosphonatopantothenoyl]-L-cysteinate <-> ATP + (R)-4'-phosphopantothenate + L-cysteine zwitterion in the intracellular. (R)-4'-Phosphopantothenate:L-cysteine ligase (EC 6.3.2.5), encoded by Bcenmc03_2539.
- (R)-4'-phosphopantothenate + L-cysteine zwitterion + CTP(3-) <-> H(+) + diphosphate(3-) + CMP + N-[(R)-4-phosphonatopantothenoyl]-L-cysteinate in the intracellular. (R)-4'-Phosphopantothenate:L-cysteine ligase (EC 6.3.2.5), encoded by Bcenmc03_2539 or MetaCyc_GHD9_2611_MONOMER.
- H(+) + N-[(R)-4-phosphonatopantothenoyl]-L-cysteinate + ADP <-> ATP + N-[(R)-pantothenoyl]-L-cysteinate in the intracellular. ATP:pantothenate 4'-phosphotransferase (EC 2.7.1.33), encoded by Bcenmc03_2920.
- H(+) + (R)-4'-phosphopantothenate + ADP <-> ATP + (R)-pantothenate in the intracellular. ATP:pantothenate 4'-phosphotransferase (EC 2.7.1.33), encoded by Bcenmc03_2920 or MetaCyc_GHD9_2994_MONOMER.
- H(+) + NADH(2-) + uracil <-> 5,6-dihydrouracil + NAD(+) in the intracellular. 5,6-Dihydrouracil:NAD+ oxidoreductase (EC 1.3.1.1), encoded by MetaCyc_GHD9_6799_MONOMER.